One subsystem of 861450.3 (emmamglass/ProbioticsAndWomensHealth), a genome-scale metabolic model of Megasphaera geminata F0357: 8 reactions and 14 genes.
The model file names no subsystems; reactions are grouped by the subsystem or pathway that their identifiers have in BiGG, VMH, KEGG or MetaCyc, so a group may be only a fragment of its pathway.
Gene identifiers with a prefix, such as med:MELS_0731, appear to be sequence matches in KEGG and can belong to other species.

reaction | equation | compartment | EC | gene rule | PMID
Hydroxymethylpyrimidine Kinase (Phosphorylating) | Toxopyrimidine + ATP <-> H+ + ADP + 4-Amino-5-phosphomethyl-2-methylpyrimidine | cytosol | 2.7.1.49 | med:MELS_0731 or mhw:ACT01_03725 | -
Hydroxymethylpyrimidine Phosphokinase | ATP + 4-Amino-5-phosphomethyl-2-methylpyrimidine <-> ADP + 4-Amino-2-methyl-5-diphosphomethylpyrimidine | cytosol | 2.7.4.7 | med:MELS_0731 or mhw:ACT01_03725 | -
Tmp-Ppase | H+ + 4-Methyl-5--2-phosphoethyl-thiazole + 4-Amino-2-methyl-5-diphosphomethylpyrimidine <-> PPi + Thiamine phosphate | cytosol | 2.5.1.3 | mhw:ACT01_13110 or meg:DKB62_12190 | -
ATP:thiamin-phosphate phosphotransferase | Thiamine phosphate + ATP -> TPP + ADP | cytosol | 2.7.4.16 | mhw:ACT01_11250 or metk:FVF72_04605 or meg:DKB62_03240 | -
Thiamin Diphosphate Phosphohydrolase | H2O + TPP <-> Phosphate + H+ + Thiamine phosphate | cytosol | 3.6.1.15 | meg:DKB62_00420 or psuu:Psuf_007680 | -
Rxnqt-4191.D | H2O + Thiamine phosphate -> Thiamin + Phosphate + H+ | cytosol | 3.1.3.-, 3.1.3.100, 3.1.3.2 | meg:DKB62_00420 or psuu:Psuf_007680 or llm:llmg_1854 | -
Hydroxyethylthiazole Kinase | 4-Methyl-5--2-hydroxyethyl-thiazole + ATP <-> 4-Methyl-5--2-phosphoethyl-thiazole + ADP + H+ | cytosol | 2.7.1.50 | med:MELS_2118 or ccl:Clocl_3526 | -
1-Deoxy-D-Xylulose-5-Phosphate Synthase | Pyruvate + H+ + Glyceraldehyde3-phosphate -> 1-deoxy-D-xylulose5-phosphate + CO2 | cytosol | 2.2.1.7 | csb:CLSA_c17970 or cac:CA_P0106 | -

Subsystem: Thiamine metabolism